One subsystem of Path2Models BMID000000142007, a genome-scale metabolic model of Propionibacterium acnes TypeIA2 P.acn31: 2 reactions and 6 genes.
The model assigns no subsystems; reactions are grouped by the KEGG pathway of their KEGG reaction, so a group may be only a fragment of its pathway. Arrows are two-way because the pipeline did not curate directions.

1. O3-acetyl-L-serine:hydrogen-sulfide 2-amino-2-carboxyethyltransferase, EC 2.5.1.47, 2.5.1.49, 2.5.1.65, 4.2.99.8
   acetate + L-cysteine zwitterion ⇌ O-acetyl-L-serine zwitterion + hydrogen sulfide  (intracellular)
   Genes: TIA2EST36_04760 or TIA2EST36_06400 or MetaCyc_GJUU_944_MONOMER or MetaCyc_GJUU_1275_MONOMER

2. acetyl-CoA:L-serine O-acetyltransferase, EC 2.3.1.30
   CoA + O-acetyl-L-serine zwitterion ⇌ acetyl-CoA(4-) + L-serine  (intracellular)
   Genes: TIA2EST36_08650 or MetaCyc_GJUU_1726_MONOMER

Subsystem: Sulfur metabolism